One subsystem of AGORA2 Lactobacillus acidipiscis KCTC 13900, a genome-scale metabolic model of Lactobacillus acidipiscis KCTC 13900, version 2.01: 6 reactions.
Reactions are grouped by the subsystem they have in other AGORA2 strains.

- ATP + Cobinamide + H+ ⇌ Adenosyl cobinamide + triphosphate(5-) in the cytoplasm. Cobinamide adenyltransferase (EC 2.5.1.17), no gene assigned. MetaNetX MNXR81868.
- Adenosyl cobinamide + ATP → Adenosyl cobinamide phosphate + ADP + H+ in the cytoplasm. Adenosyl cobinamide kinase (EC 2.7.1.156), no gene assigned. MetaNetX MNXR81559.
- Adenosyl cobinamide phosphate + GTP + H+ → Adenosine-GDP-cobinamide + Diphosphate in the cytoplasm. Adenosyl cobinamide phosphate guanyltransferase (EC 2.7.1.156), no gene assigned. MetaNetX MNXR356.
- Adenosine-GDP-cobinamide + N1-(alpha-D-ribosyl)-5,6-dimethylbenzimidazole → Adenosylcobalamin + GMP + H+ in the cytoplasm. Adenosylcobalamin 5-phosphate synthase (EC 3.1.3.73), no gene assigned. MetaNetX MNXR81563.
- 2 S-Adenosyl-L-methionine + Coproporphyrinogen III → 2 CO2 + 2 5-Deoxyadenosine + 2 L-methionine + Protoporphyrinogen IX in the cytoplasm. Oxygen Independent coproporphyrinogen-III oxidase (EC 1.3.99.22), no gene assigned. MetaNetX MNXR1273.
- N1-(5-Phospho-alpha-D-ribosyl)-5,6-dimethylbenzimidazole + H2O → phosphate + N1-(alpha-D-ribosyl)-5,6-dimethylbenzimidazole in the cytoplasm. alpha-ribazole 5-phosphate phosphatase (EC 3.1.3.-), no gene assigned. MetaNetX MNXR4671.

Subsystem: Vitamin B12 metabolism